De Novo Triacylglycerol Biosynthesis TG(15:0/22:5(4Z,7Z,10Z,13Z,16Z)/22:1(13Z)) (SMP0151686)

Organism: Bos taurus
Category: Metabolite Pathway / Metabolic
Propagated by homology from SMP0017444

Reactions among these elements
1. Dihydroxyacetone phosphate + NADH => Glycerol 3-phosphate + NAD; enzyme: Glycerol-3-phosphate dehydrogenase [NAD(+)], cytoplasmic (GPD1)
2. Pentadecanoyl-CoA + Glycerol 3-phosphate => Coenzyme A + LysoPA(15:0/0:0); enzyme: Glycerol-3-phosphate acyltransferase (GNPAT), glycerol-3-phosphate acyltransferase
3. LysoPA(15:0/0:0) + Osbondoyl-CoA => Coenzyme A + PA(15:0/22:5(4Z,7Z,10Z,13Z,16Z)); enzyme: 1-Acyl-sn-glycerol-3-phosphate acyltransferase (AGPAT1)
4. PA(15:0/22:5(4Z,7Z,10Z,13Z,16Z)) + Water => DG(15:0/22:5(4Z,7Z,10Z,13Z,16Z)/0:0) + Phosphate; enzyme: Phosphatidate phosphatase
5. DG(15:0/22:5(4Z,7Z,10Z,13Z,16Z)/0:0) + Erucoyl-CoA => TG(15:0/22:5(4Z,7Z,10Z,13Z,16Z)/22:1(13Z)) + Coenzyme A; enzyme: Diacylglycerol O-acyltransferase

Proteins
Glycerol-3-phosphate dehydrogenase [NAD(+)], cytoplasmic (GPD1, Q5EA88)

Metabolites
Coenzyme A; DG(15:0/22:5(4Z,7Z,10Z,13Z,16Z)/0:0); Dihydroxyacetone phosphate; Erucoyl-CoA; Glycerol 3-phosphate; Hydrogen Ion; LysoPA(15:0/0:0); NAD; NADH; Osbondoyl-CoA; PA(15:0/22:5(4Z,7Z,10Z,13Z,16Z)); Pentadecanoyl-CoA; Phosphate; TG(15:0/22:5(4Z,7Z,10Z,13Z,16Z)/22:1(13Z)); Water

Description
A triglyceride (TG, triacylglycerol, TAG, or triacylglyceride) is an ester derived from glycerol and three fatty acids. Triglycerides are the main constituents of body fat in humans and other animals, as well as vegetable fat. They are also present in the blood to enable the bidirectional transference of adipose fat and blood glucose from the liver, and are a major component of human skin oils. (Wikipedia) De novo biosynthesis of triglycerides is also known as the phosphatidic acid pathway, and it is mainly associated with the liver and adipose tissue. All membrane-localized enzymes are coloured dark green in the image. First, dihydroxyacetone phosphate (or glycerone phosphate) from glycolysis is used by the cytosolic enzyme glycerol-3-phosphate dehydrogenase [NAD(+)] to synthesize sn-glycerol 3-phosphate. Second, the mitochondrial outer membrane enzyme glycerol-3-phosphate acyltransferase esterifies an acyl-group to the sn-1 position of sn-glycerol 3-phosphate to form 1-acyl-sn-glycerol 3-phosphate (lysophosphatidic acid or LPA). The next three steps are localized to the endoplasmic reticulum membrane. The enzyme 1-acyl-sn-glycerol-3-phosphate acyltransferase converts LPA into phosphatidic acid (1,2-diacyl-sn-glycerol 3-phosphate) by esterifying an acyl-group to the sn-2 position of the glycerol backbone. Next, magnesium-dependent phosphatidate phosphatase catalyzes the conversion of phosphatidic acid into diacylglycerol. Last, the enzyme diacylglycerol O-acyltransferase synthesizes triacylglycerol from diacylglycerol and a fatty acyl-CoA.

References
PMID 16305752, PMID 16276094, PMID 11860120, PMID 19393038, PMID 11827942, PMID 12077321